A KEGG organism pathway
Organism: Klebsiella variicola KP5-1 (Prokaryotes > Bacteria > Enterobacteria > Klebsiella)
Projected from a reference pathway through KEGG orthologs, so not all of it need apply to this organism.

[Reaction sequence 1]
1) Sulfate <=> Adenylyl sulfate. ATP + Sulfate <=> Diphosphate + Adenylyl sulfate (R00529, EC 2.7.7.4). Catalysed by sulfate adenylyltransferase subunit 1: cysN (A593_05750); sulfate adenylyltransferase subunit 2: A593_05755.
2) Adenylyl sulfate => 3'-Phosphoadenylyl sulfate. ATP + Adenylyl sulfate <=> ADP + 3'-Phosphoadenylyl sulfate (R00509, EC 2.7.1.25). Catalysed by adenylylsulfate kinase: A593_05745.
3) 3'-Phosphoadenylyl sulfate => Sulfite. Thioredoxin + 3'-Phosphoadenylyl sulfate <=> Thioredoxin disulfide + Sulfite + Adenosine 3',5'-bisphosphate (R02021, EC 1.8.4.8). Catalysed by phosphoadenosine phosphosulfate reductase: A593_05770.
4) Sulfite <=> Hydrogen sulfide. Hydrogen sulfide + 3 NADP+ + 3 H2O <=> Sulfite + 3 NADPH + 3 H+ (R00858, EC 1.8.1.2). Catalysed by sulfite reductase (NADPH) flavoprotein alpha-component: cysJ (A593_05780); sulfite reductase (NADPH) hemoprotein beta-component: A593_05775.

[Reaction sequence 2]
1) L-Serine => O-Acetyl-L-serine. L-Serine + Acetyl-CoA <=> O-Acetyl-L-serine + CoA (R00586, EC 2.3.1.30). Catalysed by serine O-acetyltransferase: cysE (A593_09970), A593_01920.
2) O-Acetyl-L-serine + Hydrogen sulfide => L-Cysteine. O-Acetyl-L-serine + Hydrogen sulfide <=> L-Cysteine + Acetate (R00897, EC 2.5.1.47). Catalysed by cysteine synthase: A593_16435, A593_04060.

[Further reactions]
  3-(Methylthio)propanoate => 3-(Methylthio)propanoyl-CoA. ATP + 3-(Methylthio)propanoate + CoA <=> AMP + Diphosphate + 3-(Methylthio)propanoyl-CoA (R10820, EC 6.2.1.44). Catalysed by 3-(methylthio)propionyl---CoA ligase: A593_20095.
  3'-Phosphoadenylyl sulfate => Adenylyl sulfate. 3'-Phosphoadenylyl sulfate + H2O <=> Adenylyl sulfate + Orthophosphate (R00508, EC 3.1.3.7). Catalysed by 3'(2'), 5'-bisphosphate nucleotidase: A593_13105.
  O-Succinyl-L-homoserine + Hydrogen sulfide => Succinate + L-Homocysteine. O-Succinyl-L-homoserine + Hydrogen sulfide <=> L-Homocysteine + Succinate (R01288, EC 2.5.1.48). Catalysed by cystathionine gamma-synthase: A593_11300.
  Dimethyl sulfoxide => Dimethyl sulfide. Dimethyl sulfide + Menaquinone + H2O <=> Dimethyl sulfoxide + Menaquinol (R09501, EC 1.8.5.3). Catalysed by anaerobic dimethyl sulfoxide reductase subunit A: A593_19150; anaerobic dimethyl sulfoxide reductase subunit B: A593_22470, A593_19155; anaerobic dimethyl sulfoxide reductase subunit C: A593_19160.
  Thiosulfate => Sulfite. Thiosulfate + Cyanide ion <=> Sulfite + Thiocyanate (R01931, EC 2.8.1.1). Catalysed by thiosulfate/3-mercaptopyruvate sulfurtransferase: sseA (A593_04510); thiosulfate sulfurtransferase: glpE (A593_09155).
  L-Homoserine => O-Succinyl-L-homoserine. Succinyl-CoA + L-Homoserine <=> CoA + O-Succinyl-L-homoserine (R01777, EC 2.3.1.46). Catalysed by homoserine O-succinyltransferase/O-acetyltransferase: A593_12060.
  Taurine => Sulfite. Taurine + 2-Oxoglutarate + Oxygen <=> Sulfite + Aminoacetaldehyde + Succinate + CO2 (R05320, EC 1.14.11.17). Catalysed by taurine dioxygenase: tauD (A593_15950).
  Alkanesulfonate => Sulfite. Alkanesulfonate + Reduced FMN + Oxygen <=> Aldehyde + FMN + Sulfite + H2O (R07210, EC 1.14.14.5). Catalysed by FMN reductase: A593_19340; alkanesulfonate monooxygenase: A593_05935, A593_19330, A593_25610.
  Dimethyl sulfone => Methanesulfonic acid. Dimethyl sulfone + 2 Reduced FMN + 2 Oxygen <=> Methanesulfonic acid + Formaldehyde + 2 FMN + 2 H2O (R10203, EC 1.14.14.35). Catalysed by dimethylsulfone monooxygenase: A593_25275.
  Methanesulfonic acid => Sulfite. Methanesulfonic acid + Reduced FMN + Oxygen <=> FMN + Sulfite + H2O + Formaldehyde (R10206, EC 1.14.14.34, 1.14.14.5). Catalysed by FMN reductase: A593_19340; alkanesulfonate monooxygenase: A593_05935, A593_19330, A593_25610.

[Other genes on the map]
  A593_04125: thiosulfate transporter subunit [K02048]
  A593_10265: sulfate transporter subunit [K23163]
  A593_04120: sulfate/thiosulfate transporter subunit [K02046]
  cysW (A593_04115): sulfate/thiosulfate transporter permease subunit [K02047]
  A593_04110: sulfate/thiosulfate transporter subunit [K02045; EC 7.3.2.3]
  tauA (A593_15935): taurine ABC transporter substrate-binding protein [K15551]
  A593_15945: taurine transporter subunit [K15552]
  tauB (A593_15940): taurine transporter ATP-binding subunit [K10831; EC 7.6.2.7]
  A593_05895: ABC transporter [K15553]
  A593_19335: alkanesulfonate transporter substrate-binding subunit [K15553]
  A593_21350: alkanesulfonates-binding protein [K15553]
  A593_25595: ABC transporter substrate-binding protein [K15553]
  ssuC (A593_19325): alkanesulfonate transporter permease subunit [K15554]
  A593_21355: ABC transporter permease [K15554]
  A593_25590: sulfonate ABC transporter permease [K15554]
  ssuB (A593_19320): aliphatic sulfonates transport ATP-binding subunit [K15555; EC 7.6.2.14]
  A593_21360: ABC transporter ATP-binding protein [K15555; EC 7.6.2.14]
  A593_25585: ABC transporter [K15555; EC 7.6.2.14]

[Compounds on the reference map, across all species]
Acetate; Succinate; 3'-Phosphoadenylyl sulfate; Adenosine 3',5'-bisphosphate; Sulfate; L-Serine; Acetaldehyde; Sulfur; Sulfite; L-Cysteine; L-Homocysteine; Adenylyl sulfate; Taurine; L-Homoserine; Hydrogen sulfide; Thiosulfate; Methanethiol; Dimethyl sulfide; O-Acetyl-L-serine; O-Succinyl-L-homoserine; Trithionate; Tetrathionate; 2-(Methylthio)ethanesulfonate; S,S-Dimethyl-beta-propiothetin; 3-(Methylthio)propanoate; Dimethyl sulfone; Dimethyl sulfoxide; Methanesulfonic acid; Alkanesulfonate; S-Sulfanylglutathione; Polysulfide; 3-(Methylthio)propanoyl-CoA; 3-(Methylthio)acryloyl-CoA; Protein-trisulfide

Name of this pathway: Sulfur metabolism - Klebsiella variicola KP5-1
KEGG pathway kpk00920
Class: Metabolism > Energy metabolism

Sulfur is an essential element for life and the metabolism of organic sulfur compounds plays an important role in the global sulfur cycle. Sulfur occurs in various oxidation states ranging from +6 in sulfate to -2 in sulfide (H2S). Sulfate reduction can occur in both an energy consuming assimilatory pathway and an energy producing dissimilatory pathway. The assimilatory pathway, which is found in a wide range of organisms, produces reduced sulfur compounds for the biosynthesis of S-containing amino acids and does not lead to direct excretion of sulfide. In the dissimilatory pathway, which is restricted to obligatory anaerobic bacterial and archaeal lineages, sulfate (or sulfur) is the terminal electron acceptor of the respiratory chain producing large quantities of inorganic sulfide. Both pathways start from the activation of sulfate by reaction with ATP to form adenylyl sulfate (APS). In the assimilatory pathway APS is converted to 3'-phosphoadenylyl sulfate (PAPS) and then reduced to sulfite, and sulfite is further reduced to sulfide by the assimilatory sulfite reductase. In the dissimilatory pathway APS is directly reduced to sulfite, and sulfite is further reduced to sulfide by the dissimilatory sulfite reductase. The capacity for oxidation of sulfur is quite widespread among bacteria and archaea, comprising phototrophs and chemolithoautotrophs. The SOX (sulfur-oxidation) system is a well-known sulfur oxidation pathway and is found in both photosynthetic and non-photosynthetic sulfur-oxidizing bacteria. Green sulfur bacteria and purple sulfur bacteria carry out anoxygenic photosynthesis with reduced sulfur compounds such as sulfide and elemental sulfur, as well as thiosulfate (in some species with the SOX system), as the electron donor for photoautotrophic growth. In some chemolithoautotrophic sulfur oxidizers (such as Thiobacillus denitrificans), it has been suggested that dissimilatory sulfur reduction enzymes operate in the reverse direction, forming a sulfur oxidation pathway from sulfite to APS and then to sulfate.

[Modules complete in this genome]
  Cysteine biosynthesis, serine => cysteine (M00021)
  Assimilatory sulfate reduction, sulfate => H2S (M00176)

[Related pathways]
  Glycine, serine and threonine metabolism; Cysteine and methionine metabolism; Methane metabolism; Other carbon fixation pathways
